Valine, leucine and isoleucine biosynthesis in Corynebacterium aurimucosum ATCC 700975
Subsystem of 548476.3 (emmamglass/ProbioticsAndWomensHealth), a genome-scale metabolic model of Corynebacterium aurimucosum ATCC 700975. It holds 17 reactions and 10 genes.
The model file names no subsystems; reactions are grouped by the subsystem or pathway that their identifiers have in BiGG, VMH, KEGG or MetaCyc, so a group may be only a fragment of its pathway.
Gene identifiers with a prefix, such as car:cauri_1136, appear to be sequence matches in KEGG and can belong to other species.

- 3-Isopropylmalate + NAD <-> 2-isopropyl-3-oxosuccinate + NADH + H+ in the cytosol. (2R,3S)-3-isopropylmalate:NAD+ oxidoreductase (EC 1.1.1.85), encoded by car:cauri_1136.
- NADP + 2,3-Dihydroxy-isovalerate <-> NADPH + H+ + 2-Oxo-3-hydroxyisovalerate in the cytosol. (R)-2,3-Dihydroxy-3-methylbutanoate:NADP+ oxidoreductase (EC 1.1.1.86), encoded by car:cauri_1132.
- (2S)-2-hydroxy-2-methyl-3-oxobutanoate <-> 2-Oxo-3-hydroxyisovalerate in the cytosol. (S)-2-Acetolactate methylmutase (EC 1.1.1.86, 5.4.99.3), encoded by car:cauri_1132.
- 2,3-Dihydroxy-3-methylvalerate + NADP <-> NADPH + H+ + (R)-3-Hydroxy-3-methyl-2-oxopentanoate in the cytosol. (R)-2,3-Dihydroxy-3-methylpentanoate:NADP+ oxidoreductase (EC 1.1.1.86), encoded by car:cauri_1132.
- 2-Aceto-2-hydroxybutanoate <-> (R)-3-Hydroxy-3-methyl-2-oxopentanoate in the cytosol. (S)-2-Aceto-2-hydroxybutanoate:NADP+ oxidoreductase (isomerizing) (EC 1.1.1.86, 5.4.99.3), encoded by car:cauri_1132.
- 2 Pyruvate + H+ -> CO2 + (2S)-2-hydroxy-2-methyl-3-oxobutanoate in the cytosol. (S)-2-acetolactate pyruvate-lyase (carboxylating) (EC 2.2.1.6, 4.1.3.18), encoded by car:cauri_1131 or car:cauri_0652 or car:cauri_1130.
- (2S)-2-hydroxy-2-methyl-3-oxobutanoate + NADPH + H+ <-> (2R)-2,3-dihydroxy-3-methylbutanoate + NADP in the cytosol. (R)-2,3-Dihydroxy-3-methylbutanoate:NADP+ oxidoreductase (isomerizing) (EC 1.1.1.86), encoded by car:cauri_1132.
- (2R)-2,3-dihydroxy-3-methylbutanoate -> H2O + 3-Methyl-2-oxobutanoate in the cytosol. (R)-2,3-Dihydroxy-3-methylbutanoate hydro-lyase (EC 4.2.1.9), encoded by car:cauri_1128.
- H2O + Acetyl-CoA + 3-Methyl-2-oxobutanoate -> 2-Isopropylmalate + CoA + H+ in the cytosol. 2-Isopropylmalate Synthase (EC 2.3.3.13, 4.1.3.12), encoded by car:cauri_0182.
- 2-Isopropylmalate <-> 2-Isopropylmaleate + H2O in the cytosol. Isopropylmalate Isomerase (EC 4.2.1.33), encoded by car:cauri_1155 or car:cauri_1156.
- 3-Isopropylmalate <-> H2O + 2-Isopropylmaleate in the cytosol. Isopropylmalate Isomerase (EC 4.2.1.33), encoded by car:cauri_1155 or car:cauri_1156.
- Pyruvate + L-Valine <-> L-Alanine + 3-Methyl-2-oxobutanoate in the cytosol. Valine--Pyruvate Aminotransferase (EC 2.6.1.66), encoded by car:cauri_2342.
- D-Citramalate <-> H2O + Citraconate in the cytosol. (R)-2-Methylmalate Hydro-Lyase (EC 4.2.1.35), encoded by car:cauri_1155 or car:cauri_1156.
- Citraconate + H2O <-> D-erythro-3-Methylmalate in the cytosol. 2-methylmaleate hydratase, encoded by car:cauri_1155 or car:cauri_1156.
- D-erythro-3-Methylmalate + NAD -> 2-Oxobutyrate + NADH + CO2 in the cytosol. (2R,3S)-3-methylmalate:NAD+ oxidoreductase (EC 1.1.1.85), encoded by car:cauri_1136.
- Pyruvate + H+ + 2-Oxobutyrate <-> CO2 + 2-Aceto-2-hydroxybutanoate in the cytosol. Acetolactate Synthase (EC 2.2.1.6), encoded by car:cauri_1131 or car:cauri_0652 or car:cauri_1130.
- 2,3-Dihydroxy-3-methylvalerate -> H2O + 3MOP in the cytosol. Dihydroxy-Acid Dehydratase (EC 4.2.1.9), encoded by car:cauri_1128.